De Novo Triacylglycerol Biosynthesis TG(i-19:0/a-21:0/19:0) (SMP0039682, PW040586)

Organism: Homo sapiens
Category: Metabolite Pathway / Metabolic

Reactions and transport
1. NADH + Dihydroxyacetone phosphate + Hydrogen Ion => NAD + Glycerol 3-phosphate; enzyme: Glycerol-3-phosphate dehydrogenase [NAD(+)], cytoplasmic (GPD1)
2. Isononadecanoyl-CoA + Glycerol 3-phosphate => Coenzyme A + LPA(i-19:0/0:0); enzyme: Glycerol-3-phosphate acyltransferase 1, mitochondrial (GPAM)
3. Anteisoheneicosanoyl-CoA + LPA(i-19:0/0:0) => Coenzyme A + PA(i-19:0/a-21:0); enzyme: 1-acyl-sn-glycerol-3-phosphate acyltransferase alpha (AGPAT1)
4. Water + PA(i-19:0/a-21:0) => Phosphate + DG(i-19:0/a-21:0/0:0); enzyme: Phosphatidate phosphatase LPIN1 (LPIN1)
5. Nonadecanoyl-CoA + DG(i-19:0/a-21:0/0:0) => Coenzyme A + TG(i-19:0/a-21:0/19:0); enzyme: Diacylglycerol O-acyltransferase 1 (DGAT1)

Linked pathways
Glycolysis via Dihydroxyacetone phosphate

Proteins
Glycerol-3-phosphate acyltransferase 1, mitochondrial (GPAM, Q9HCL2); Glycerol-3-phosphate dehydrogenase [NAD(+)], cytoplasmic (GPD1, P21695); 1-acyl-sn-glycerol-3-phosphate acyltransferase alpha (AGPAT1, Q99943); Diacylglycerol O-acyltransferase 1 (DGAT1, O75907); Phosphatidate phosphatase LPIN1 (LPIN1, Q14693)

Metabolites
Anteisoheneicosanoyl-CoA; Coenzyme A; DG(i-19:0/a-21:0/0:0); Dihydroxyacetone phosphate; Glycerol 3-phosphate; Hydrogen Ion; Isononadecanoyl-CoA; LPA(i-19:0/0:0); NAD; NADH; Nonadecanoyl-CoA; PA(i-19:0/a-21:0); Phosphate; TG(i-19:0/a-21:0/19:0); Water

Description
A triglyceride (TG, triacylglycerol, TAG, or triacylglyceride) is an ester derived from glycerol and three fatty acids. Triglycerides are the main constituents of body fat in humans and other animals, as well as vegetable fat. They are also present in the blood to enable the bidirectional transference of adipose fat and blood glucose from the liver, and are a major component of human skin oils. (Wikipedia) De novo biosynthesis of triglycerides is also known as the phosphatidic acid pathway, and it is mainly associated with the liver and adipose tissue. All membrane-localized enzymes are coloured dark green in the image. First, dihydroxyacetone phosphate (or glycerone phosphate) from glycolysis is used by the cytosolic enzyme glycerol-3-phosphate dehydrogenase [NAD(+)] to synthesize sn-glycerol 3-phosphate. Second, the mitochondrial outer membrane enzyme glycerol-3-phosphate acyltransferase esterifies an acyl-group to the sn-1 position of sn-glycerol 3-phosphate to form 1-acyl-sn-glycerol 3-phosphate (lysophosphatidic acid or LPA). The next three steps are localized to the endoplasmic reticulum membrane. The enzyme 1-acyl-sn-glycerol-3-phosphate acyltransferase converts LPA into phosphatidic acid (1,2-diacyl-sn-glycerol 3-phosphate) by esterifying an acyl-group to the sn-2 position of the glycerol backbone. Next, magnesium-dependent phosphatidate phosphatase catalyzes the conversion of phosphatidic acid into diacylglycerol. Last, the enzyme diacylglycerol O-acyltransferase synthesizes triacylglycerol from diacylglycerol and a fatty acyl-CoA.

References
PMID 18238778, PMID 21873652, PMID 16214399, PMID 8944226, PMID 24549054, PMID 7772607, PMID 14702039, PMID 17974005